# Biosynthesis of secondary metabolites - Citrobacter koseri (part 1 of 3)
KEGG pathway cko01110
Organism: Citrobacter koseri (Prokaryotes > Bacteria > Enterobacteria > Citrobacter)
Derived from the reference map by orthology, which does not show that the pathway is active here.
Class: Pathway map

Heme biosynthesis, plants and bacteria, glutamate => heme (module M00121, complete in this genome)
1. L-Glutamate <=> L-Glutamyl-tRNA(Glu). tRNA(Glu) + L-Glutamate + ATP <=> L-Glutamyl-tRNA(Glu) + Diphosphate + AMP (R05578, EC 6.1.1.17). Catalysed by glutamyl-tRNA synthetase: CKO_00396.
2. L-Glutamyl-tRNA(Glu) <=> (S)-4-Amino-5-oxopentanoate. L-Glutamyl-tRNA(Glu) + NADPH + H+ <=> (S)-4-Amino-5-oxopentanoate + tRNA(Glu) + NADP+ (R04109, EC 1.2.1.70). Catalysed by glutamyl-tRNA reductase: CKO_01274.
3. (S)-4-Amino-5-oxopentanoate <=> 5-Aminolevulinate. 5-Aminolevulinate <=> (S)-4-Amino-5-oxopentanoate (R02272, EC 5.4.3.8). Catalysed by glutamate-1-semialdehyde 2,1-aminomutase: CKO_03214.
4. 5-Aminolevulinate <=> Porphobilinogen. 2 5-Aminolevulinate <=> Porphobilinogen + 2 H2O (R00036, EC 4.2.1.24). Catalysed by porphobilinogen synthase: CKO_00944, CKO_02807.
5. Porphobilinogen <=> Hydroxymethylbilane. 4 Porphobilinogen + H2O <=> Hydroxymethylbilane + 4 Ammonia (R00084, EC 2.5.1.61). Catalysed by hydroxymethylbilane synthase: CKO_00147.
6. Hydroxymethylbilane <=> Uroporphyrinogen III. Hydroxymethylbilane <=> Uroporphyrinogen III + H2O (R03165, EC 4.2.1.75). Catalysed by uroporphyrinogen-III synthase: CKO_00146.
7. Uroporphyrinogen III <=> Coproporphyrinogen III. Uroporphyrinogen III <=> Coproporphyrinogen III + 4 CO2 (R03197, EC 4.1.1.37). Catalysed by uroporphyrinogen decarboxylase: CKO_02989.
8. Coproporphyrinogen III <=> Protoporphyrinogen IX. Coproporphyrinogen III + Oxygen <=> Protoporphyrinogen IX + 2 CO2 + 2 H2O (R03220, EC 1.3.3.3). Catalysed by coproporphyrinogen III oxidase: CKO_00350. Alternatively: Coproporphyrinogen III + 2 S-Adenosyl-L-methionine <=> Protoporphyrinogen IX + 2 CO2 + 2 L-Methionine + 2 5'-Deoxyadenosine (R06895, EC 1.3.98.3). Catalysed by oxygen-independent coproporphyrinogen III oxidase: CKO_03145.
9. Protoporphyrinogen IX <=> Protoporphyrin. Protoporphyrinogen IX + 3 Quinone <=> Protoporphyrin + 3 Hydroquinone (R09489, EC 1.3.5.3). Catalysed by menaquinone-dependent protoporphyrinogen oxidase: CKO_00193.
10. Protoporphyrin <=> Heme. Protoporphyrin + Fe2+ <=> Heme + 2 H+ (R00310, EC 4.98.1.1). Catalysed by protoporphyrin/coproporphyrin ferrochelatase: CKO_02674.

Valine/isoleucine biosynthesis, pyruvate => valine / 2-oxobutanoate => isoleucine (module M00019, complete in this genome)
1. Pyruvate <=> (S)-2-Acetolactate. (S)-2-Acetolactate + CO2 <=> 2 Pyruvate (R00226, EC 2.2.1.6). Catalysed by acetolactate synthase I/II/III large subunit: CKO_00013, CKO_00107, CKO_03301; acetolactate synthase I/III small subunit: CKO_00011, CKO_03300; acetolactate synthase II small subunit: CKO_00108.
2. (S)-2-Acetolactate <=> 3-Hydroxy-3-methyl-2-oxobutanoic acid (R05071, EC 1.1.1.86). Catalysed by ketol-acid reductoisomerase: CKO_00113.
3. 3-Hydroxy-3-methyl-2-oxobutanoic acid <=> (R)-2,3-Dihydroxy-3-methylbutanoate. (R)-2,3-Dihydroxy-3-methylbutanoate + NADP+ <=> 3-Hydroxy-3-methyl-2-oxobutanoic acid + NADPH + H+ (R04440, EC 1.1.1.86). Catalysed by ketol-acid reductoisomerase: CKO_00113.
  Alternative to steps 2-3: (S)-2-Acetolactate => (R)-2,3-Dihydroxy-3-methylbutanoate. (R)-2,3-Dihydroxy-3-methylbutanoate + NADP+ <=> (S)-2-Acetolactate + NADPH + H+ (R04439, EC 1.1.1.86). Catalysed by ketol-acid reductoisomerase: CKO_00113.
4. (R)-2,3-Dihydroxy-3-methylbutanoate <=> 3-Methyl-2-oxobutanoic acid. (R)-2,3-Dihydroxy-3-methylbutanoate <=> 3-Methyl-2-oxobutanoic acid + H2O (R04441, EC 4.2.1.9). Catalysed by dihydroxy-acid dehydratase: CKO_00110.
5. 3-Methyl-2-oxobutanoic acid <=> L-Valine. L-Valine + 2-Oxoglutarate <=> 3-Methyl-2-oxobutanoic acid + L-Glutamate (R01214, EC 2.6.1.42). Catalysed by branched-chain amino acid aminotransferase: CKO_00109.
6. New starting compound: 2-Oxobutanoate <=> (S)-2-Aceto-2-hydroxybutanoate. Pyruvate + 2-Oxobutanoate <=> (S)-2-Aceto-2-hydroxybutanoate + CO2 (R08648, EC 2.2.1.6). Catalysed by acetolactate synthase I/II/III large subunit: CKO_00013, CKO_00107, CKO_03301; acetolactate synthase I/III small subunit: CKO_00011, CKO_03300; acetolactate synthase II small subunit: CKO_00108.
7. (S)-2-Aceto-2-hydroxybutanoate <=> (R)-3-Hydroxy-3-methyl-2-oxopentanoate (R05069, EC 1.1.1.86). Catalysed by ketol-acid reductoisomerase: CKO_00113.
8. (R)-3-Hydroxy-3-methyl-2-oxopentanoate <=> (R)-2,3-Dihydroxy-3-methylpentanoate. (R)-2,3-Dihydroxy-3-methylpentanoate + NADP+ <=> (R)-3-Hydroxy-3-methyl-2-oxopentanoate + NADPH + H+ (R05068, EC 1.1.1.86). Catalysed by ketol-acid reductoisomerase: CKO_00113.
9. (R)-2,3-Dihydroxy-3-methylpentanoate <=> (S)-3-Methyl-2-oxopentanoic acid. (R)-2,3-Dihydroxy-3-methylpentanoate <=> (S)-3-Methyl-2-oxopentanoic acid + H2O (R05070, EC 4.2.1.9). Catalysed by dihydroxy-acid dehydratase: CKO_00110.
10. (S)-3-Methyl-2-oxopentanoic acid <=> L-Isoleucine. L-Isoleucine + 2-Oxoglutarate <=> (S)-3-Methyl-2-oxopentanoic acid + L-Glutamate (R02199, EC 2.6.1.42). Catalysed by branched-chain amino acid aminotransferase: CKO_00109.

Histidine biosynthesis, PRPP => histidine (module M00026, complete in this genome)
1. 5-Phospho-alpha-D-ribose 1-diphosphate <=> 1-(5-Phospho-D-ribosyl)-ATP. 1-(5-Phospho-D-ribosyl)-ATP + Diphosphate <=> ATP + 5-Phospho-alpha-D-ribose 1-diphosphate (R01071, EC 2.4.2.17). Catalysed by ATP phosphoribosyltransferase: CKO_00766.
2. 1-(5-Phospho-D-ribosyl)-ATP <=> Phosphoribosyl-AMP. 1-(5-Phospho-D-ribosyl)-ATP + H2O <=> Phosphoribosyl-AMP + Diphosphate (R04035, EC 3.6.1.31). Catalysed by phosphoribosyl-AMP cyclohydrolase / phosphoribosyl-ATP pyrophosphohydrolase: CKO_00759.
3. Phosphoribosyl-AMP <=> 5-(5-Phospho-D-ribosylaminoformimino)-1-(5-phosphoribosyl)-imidazole-4-carboxamide. Phosphoribosyl-AMP + H2O <=> 5-(5-Phospho-D-ribosylaminoformimino)-1-(5-phosphoribosyl)-imidazole-4-carboxamide (R04037, EC 3.5.4.19). Catalysed by phosphoribosyl-AMP cyclohydrolase: CKO_00923; phosphoribosyl-AMP cyclohydrolase / phosphoribosyl-ATP pyrophosphohydrolase: CKO_00759.
4. 5-(5-Phospho-D-ribosylaminoformimino)-1-(5-phosphoribosyl)-imidazole-4-carboxamide <=> N-(5'-Phospho-D-1'-ribulosylformimino)-5-amino-1-(5''-phospho-D-ribosyl)-4-imidazolecarboxamide (R04640, EC 5.3.1.16). Catalysed by phosphoribosylformimino-5-aminoimidazole carboxamide ribotide isomerase: CKO_00761.
5. N-(5'-Phospho-D-1'-ribulosylformimino)-5-amino-1-(5''-phospho-D-ribosyl)-4-imidazolecarboxamide <=> D-erythro-1-(Imidazol-4-yl)glycerol 3-phosphate. N-(5'-Phospho-D-1'-ribulosylformimino)-5-amino-1-(5''-phospho-D-ribosyl)-4-imidazolecarboxamide + L-Glutamine <=> D-erythro-1-(Imidazol-4-yl)glycerol 3-phosphate + 1-(5'-Phosphoribosyl)-5-amino-4-imidazolecarboxamide + L-Glutamate (R04558, EC 4.3.2.10). Catalysed by imidazole glycerol-phosphate synthase subunit HisF: CKO_00760; imidazole glycerol-phosphate synthase subunit HisH: CKO_00762.
6. D-erythro-1-(Imidazol-4-yl)glycerol 3-phosphate <=> 3-(Imidazol-4-yl)-2-oxopropyl phosphate. D-erythro-1-(Imidazol-4-yl)glycerol 3-phosphate <=> 3-(Imidazol-4-yl)-2-oxopropyl phosphate + H2O (R03457, EC 4.2.1.19). Catalysed by imidazoleglycerol-phosphate dehydratase / histidinol-phosphatase: CKO_00763.
7. 3-(Imidazol-4-yl)-2-oxopropyl phosphate <=> L-Histidinol phosphate. L-Histidinol phosphate + 2-Oxoglutarate <=> 3-(Imidazol-4-yl)-2-oxopropyl phosphate + L-Glutamate (R03243, EC 2.6.1.9). Catalysed by histidinol-phosphate aminotransferase: CKO_00764.
8. L-Histidinol phosphate <=> L-Histidinol. L-Histidinol phosphate + H2O <=> L-Histidinol + Orthophosphate (R03013, EC 3.1.3.15). Catalysed by imidazoleglycerol-phosphate dehydratase / histidinol-phosphatase: CKO_00763.
9. L-Histidinol <=> L-Histidinal. L-Histidinol + NAD+ <=> L-Histidinal + NADH + H+ (R03012, EC 1.1.1.23). Catalysed by histidinol dehydrogenase: CKO_00765.
10. L-Histidinal <=> L-Histidine. L-Histidinal + H2O + NAD+ <=> L-Histidine + NADH + H+ (R01163, EC 1.1.1.23). Catalysed by histidinol dehydrogenase: CKO_00765.

Riboflavin biosynthesis, plants and bacteria, GTP => riboflavin/FMN/FAD (module M00125, complete in this genome)
1. GTP <=> 2,5-Diamino-6-(5-phospho-D-ribosylamino)pyrimidin-4(3H)-one. GTP + 4 H2O <=> Formate + 2,5-Diamino-6-(5-phospho-D-ribosylamino)pyrimidin-4(3H)-one + 2 Orthophosphate (R00425, EC 3.5.4.25). Catalysed by GTP cyclohydrolase II: CKO_01360.
2. 2,5-Diamino-6-(5-phospho-D-ribosylamino)pyrimidin-4(3H)-one <=> 5-Amino-6-(5'-phosphoribosylamino)uracil. 2,5-Diamino-6-(5-phospho-D-ribosylamino)pyrimidin-4(3H)-one + H2O <=> 5-Amino-6-(5'-phosphoribosylamino)uracil + Ammonia (R03459, EC 3.5.4.26). Catalysed by diaminohydroxyphosphoribosylaminopyrimidine deaminase / 5-amino-6-(5-phosphoribosylamino)uracil reductase: CKO_02747.
3. 5-Amino-6-(5'-phosphoribosylamino)uracil <=> 5-Amino-6-(5'-phospho-D-ribitylamino)uracil. 5-Amino-6-(5'-phospho-D-ribitylamino)uracil + NADP+ <=> 5-Amino-6-(5'-phosphoribosylamino)uracil + NADPH + H+ (R03458, EC 1.1.1.193). Catalysed by diaminohydroxyphosphoribosylaminopyrimidine deaminase / 5-amino-6-(5-phosphoribosylamino)uracil reductase: CKO_02747.
4. 5-Amino-6-(5'-phospho-D-ribitylamino)uracil <=> 5-Amino-6-(1-D-ribitylamino)uracil. 5-Amino-6-(5'-phospho-D-ribitylamino)uracil + H2O <=> 5-Amino-6-(1-D-ribitylamino)uracil + Orthophosphate (R07280, EC 3.1.3.104). Catalysed by FMN hydrolase / 5-amino-6-(5-phospho-D-ribitylamino)uracil phosphatase: CKO_02266; FMN hydrolase / 5-amino-6-(5-phospho-D-ribitylamino)uracil phosphatase: CKO_00154.
5. New starting compound: D-Ribulose 5-phosphate <=> L-3,4-Dihydroxybutan-2-one 4-phosphate. D-Ribulose 5-phosphate <=> L-3,4-Dihydroxybutan-2-one 4-phosphate + Formate (R07281, EC 4.1.99.12). Catalysed by 3,4-dihydroxy 2-butanone 4-phosphate synthase: CKO_04434.
6. 5-Amino-6-(1-D-ribitylamino)uracil + L-3,4-Dihydroxybutan-2-one 4-phosphate <=> 6,7-Dimethyl-8-(D-ribityl)lumazine. 5-Amino-6-(1-D-ribitylamino)uracil + L-3,4-Dihydroxybutan-2-one 4-phosphate <=> 6,7-Dimethyl-8-(D-ribityl)lumazine + 2 H2O + Orthophosphate (R04457, EC 2.5.1.78). Catalysed by 6,7-dimethyl-8-ribityllumazine synthase: CKO_02746.
7. 6,7-Dimethyl-8-(D-ribityl)lumazine <=> Riboflavin. 2 6,7-Dimethyl-8-(D-ribityl)lumazine <=> Riboflavin + 5-Amino-6-(1-D-ribitylamino)uracil (R00066, EC 2.5.1.9). Catalysed by riboflavin synthase: CKO_01677.
8. Riboflavin <=> FMN. ATP + Riboflavin <=> ADP + FMN (R00549, EC 2.7.1.26). Catalysed by riboflavin kinase / FMN adenylyltransferase: CKO_03367.
9. FMN <=> FAD. ATP + FMN <=> Diphosphate + FAD (R00161, EC 2.7.7.2). Catalysed by riboflavin kinase / FMN adenylyltransferase: CKO_03367.

Menaquinone biosynthesis, chorismate (+ polyprenyl-PP) => menaquinol (module M00116, complete in this genome)
1. Chorismate <=> Isochorismate (R01717, EC 5.4.4.2). Catalysed by isochorismate synthase: CKO_02568; menaquinone-specific isochorismate synthase: CKO_00525.
2. Isochorismate <=> 2-Succinyl-5-enolpyruvyl-6-hydroxy-3-cyclohexene-1-carboxylate. Isochorismate + 2-Oxoglutarate <=> 2-Succinyl-5-enolpyruvyl-6-hydroxy-3-cyclohexene-1-carboxylate + CO2 (R08165, EC 2.2.1.9). Catalysed by 2-succinyl-5-enolpyruvyl-6-hydroxy-3-cyclohexene-1-carboxylate synthase: CKO_00526.
3. 2-Succinyl-5-enolpyruvyl-6-hydroxy-3-cyclohexene-1-carboxylate <=> (1R,6R)-6-Hydroxy-2-succinylcyclohexa-2,4-diene-1-carboxylate. 2-Succinyl-5-enolpyruvyl-6-hydroxy-3-cyclohexene-1-carboxylate <=> (1R,6R)-6-Hydroxy-2-succinylcyclohexa-2,4-diene-1-carboxylate + Pyruvate (R08166, EC 4.2.99.20). Catalysed by 2-succinyl-6-hydroxy-2,4-cyclohexadiene-1-carboxylate synthase: CKO_00527.
4. (1R,6R)-6-Hydroxy-2-succinylcyclohexa-2,4-diene-1-carboxylate <=> 2-Succinylbenzoate. 2-Succinylbenzoate + H2O <=> (1R,6R)-6-Hydroxy-2-succinylcyclohexa-2,4-diene-1-carboxylate (R04031, EC 4.2.1.113). Catalysed by o-succinylbenzoate synthase: CKO_00529.
5. 2-Succinylbenzoate <=> 2-Succinylbenzoyl-CoA. ATP + 2-Succinylbenzoate + CoA <=> AMP + Diphosphate + 2-Succinylbenzoyl-CoA (R04030, EC 6.2.1.26). Catalysed by o-succinylbenzoate---CoA ligase: CKO_00530.
6. 2-Succinylbenzoyl-CoA <=> 1,4-Dihydroxy-2-naphthoyl-CoA. 2-Succinylbenzoyl-CoA <=> 1,4-Dihydroxy-2-naphthoyl-CoA + H2O (R07263, EC 4.1.3.36). Catalysed by naphthoate synthase: CKO_00528.
7. 1,4-Dihydroxy-2-naphthoyl-CoA <=> 1,4-Dihydroxy-2-naphthoate. 1,4-Dihydroxy-2-naphthoyl-CoA + H2O <=> 1,4-Dihydroxy-2-naphthoate + CoA (R07262, EC 3.1.2.28). Catalysed by 1,4-dihydroxy-2-naphthoyl-CoA hydrolase: CKO_01721.
8. 1,4-Dihydroxy-2-naphthoate + all-trans-Polyprenyl diphosphate <=> Demethylmenaquinol. all-trans-Polyprenyl diphosphate + 1,4-Dihydroxy-2-naphthoate <=> Demethylmenaquinol + Diphosphate + CO2 (R10757, EC 2.5.1.74). Catalysed by 1,4-dihydroxy-2-naphthoate polyprenyltransferase: CKO_03064.
9. Demethylmenaquinol <=> Menaquinol. Demethylmenaquinol + S-Adenosyl-L-methionine <=> Menaquinol + S-Adenosyl-L-homocysteine (R09736, EC 2.1.1.163). Catalysed by demethylmenaquinone methyltransferase / 2-methoxy-6-polyprenyl-1,4-benzoquinol methylase: CKO_00176.

Ubiquinone biosynthesis, prokaryotes, chorismate (+ polyprenyl-PP) => ubiquinol (module M00117, complete in this genome)
1. Chorismate <=> 4-Hydroxybenzoate. 4-Hydroxybenzoate + Pyruvate <=> Chorismate (R01302, EC 4.1.3.40). Catalysed by chorismate lyase: CKO_03876.
2. 4-Hydroxybenzoate + all-trans-Polyprenyl diphosphate <=> 4-Hydroxy-3-polyprenylbenzoate. all-trans-Polyprenyl diphosphate + 4-Hydroxybenzoate <=> 4-Hydroxy-3-polyprenylbenzoate + Diphosphate (R05000, EC 2.5.1.39). Catalysed by 4-hydroxybenzoate polyprenyltransferase: CKO_03875.
3. 4-Hydroxy-3-polyprenylbenzoate <=> 2-Polyprenylphenol. 2-Polyprenylphenol + CO2 <=> 4-Hydroxy-3-polyprenylbenzoate (R04985, EC 4.1.1.98). Catalysed by 4-hydroxy-3-polyprenylbenzoate decarboxylase: CKO_00184; flavin prenyltransferase: CKO_00475, CKO_04098.
4. 2-Polyprenylphenol <=> 2-Polyprenyl-6-hydroxyphenol. 2-Polyprenylphenol + NADPH + H+ + Oxygen <=> 2-Polyprenyl-6-hydroxyphenol + NADP+ + H2O (R08768, EC 1.14.13.240). Catalysed by 2-polyprenylphenol 6-hydroxylase: CKO_04271.
5. 2-Polyprenyl-6-hydroxyphenol <=> 2-Polyprenyl-6-methoxyphenol. 2-Polyprenyl-6-hydroxyphenol + S-Adenosyl-L-methionine <=> 2-Polyprenyl-6-methoxyphenol + S-Adenosyl-L-homocysteine (R08769, EC 2.1.1.222). Catalysed by 2-polyprenyl-6-hydroxyphenyl methylase / 3-demethylubiquinone-9 3-methyltransferase: CKO_00542.
6. 2-Polyprenyl-6-methoxyphenol <=> 2-Methoxy-6-all-trans-polyprenyl-1,4-benzoquinol. 2-Polyprenyl-6-methoxyphenol + Oxygen <=> 2-Methoxy-6-all-trans-polyprenyl-1,4-benzoquinol + H2O (R12658, EC 1.14.13.-). Catalysed by 2-octaprenyl-6-methoxyphenol hydroxylase: CKO_04272.
7. 2-Methoxy-6-all-trans-polyprenyl-1,4-benzoquinol <=> 5-Methoxy-2-methyl-3-(all-trans-polyprenyl)benzene-1,4-diol. S-Adenosyl-L-methionine + 2-Methoxy-6-all-trans-polyprenyl-1,4-benzoquinol <=> S-Adenosyl-L-homocysteine + 5-Methoxy-2-methyl-3-(all-trans-polyprenyl)benzene-1,4-diol (R09737, EC 2.1.1.201). Catalysed by demethylmenaquinone methyltransferase / 2-methoxy-6-polyprenyl-1,4-benzoquinol methylase: CKO_00176.
8. 5-Methoxy-2-methyl-3-(all-trans-polyprenyl)benzene-1,4-diol <=> 3-Demethylubiquinol. 5-Methoxy-2-methyl-3-(all-trans-polyprenyl)benzene-1,4-diol + Reduced acceptor + Oxygen <=> 3-Demethylubiquinol + Acceptor + H2O (R12067, EC 1.14.99.60). Catalysed by 3-demethoxyubiquinol 3-hydroxylase: CKO_02501.
9. 3-Demethylubiquinol <=> Ubiquinol. S-Adenosyl-L-methionine + 3-Demethylubiquinol <=> S-Adenosyl-L-homocysteine + Ubiquinol (R12657, EC 2.1.1.64). Catalysed by 2-polyprenyl-6-hydroxyphenyl methylase / 3-demethylubiquinone-9 3-methyltransferase: CKO_00542.

C5 isoprenoid biosynthesis, non-mevalonate pathway (module M00096, complete in this genome)
1. D-Glyceraldehyde 3-phosphate + Pyruvate <=> 1-Deoxy-D-xylulose 5-phosphate. Pyruvate + D-Glyceraldehyde 3-phosphate <=> 1-Deoxy-D-xylulose 5-phosphate + CO2 (R05636, EC 2.2.1.7). Catalysed by 1-deoxy-D-xylulose-5-phosphate synthase: CKO_02741.
2. 1-Deoxy-D-xylulose 5-phosphate <=> 2-C-Methyl-D-erythritol 4-phosphate. 2-C-Methyl-D-erythritol 4-phosphate + NADP+ <=> 1-Deoxy-D-xylulose 5-phosphate + NADPH + H+ (R05688, EC 1.1.1.267). Catalysed by 1-deoxy-D-xylulose-5-phosphate reductoisomerase: CKO_03194.
3. 2-C-Methyl-D-erythritol 4-phosphate <=> 4-(Cytidine 5'-diphospho)-2-C-methyl-D-erythritol. 2-C-Methyl-D-erythritol 4-phosphate + CTP <=> 4-(Cytidine 5'-diphospho)-2-C-methyl-D-erythritol + Diphosphate (R05633, EC 2.7.7.60). Catalysed by 2-C-methyl-D-erythritol 4-phosphate cytidylyltransferase: CKO_04108.
4. 4-(Cytidine 5'-diphospho)-2-C-methyl-D-erythritol <=> 2-Phospho-4-(cytidine 5'-diphospho)-2-C-methyl-D-erythritol. 4-(Cytidine 5'-diphospho)-2-C-methyl-D-erythritol + ATP <=> 2-Phospho-4-(cytidine 5'-diphospho)-2-C-methyl-D-erythritol + ADP (R05634, EC 2.7.1.148). Catalysed by 4-diphosphocytidyl-2-C-methyl-D-erythritol kinase: CKO_01272.
5. 2-Phospho-4-(cytidine 5'-diphospho)-2-C-methyl-D-erythritol <=> 2-C-Methyl-D-erythritol 2,4-cyclodiphosphate. 2-Phospho-4-(cytidine 5'-diphospho)-2-C-methyl-D-erythritol <=> 2-C-Methyl-D-erythritol 2,4-cyclodiphosphate + CMP (R05637, EC 4.6.1.12). Catalysed by 2-C-methyl-D-erythritol 2,4-cyclodiphosphate synthase: CKO_04107.
6. 2-C-Methyl-D-erythritol 2,4-cyclodiphosphate <=> 1-Hydroxy-2-methyl-2-butenyl 4-diphosphate. 2-C-Methyl-D-erythritol 2,4-cyclodiphosphate + 2 Reduced ferredoxin <=> 1-Hydroxy-2-methyl-2-butenyl 4-diphosphate + H2O + 2 Oxidized ferredoxin (R08689, EC 1.17.7.1). Catalysed by (E)-4-hydroxy-3-methylbut-2-enyl-diphosphate synthase: CKO_00270. Alternatively: 1-Hydroxy-2-methyl-2-butenyl 4-diphosphate + H2O + Oxidized flavodoxin <=> 2-C-Methyl-D-erythritol 2,4-cyclodiphosphate + Reduced flavodoxin (R10859, EC 1.17.7.3). Catalysed by (E)-4-hydroxy-3-methylbut-2-enyl-diphosphate synthase: CKO_00270.
7. 1-Hydroxy-2-methyl-2-butenyl 4-diphosphate <=> Isopentenyl diphosphate. 1-Hydroxy-2-methyl-2-butenyl 4-diphosphate + 2 Reduced ferredoxin + 2 H+ <=> Isopentenyl diphosphate + 2 Oxidized ferredoxin + H2O (R05884, EC 1.17.7.4). Catalysed by 4-hydroxy-3-methylbut-2-en-1-yl diphosphate reductase: CKO_03363.
8. Isopentenyl diphosphate <=> Dimethylallyl diphosphate (R01123, EC 5.3.3.2). Catalysed by isopentenyl-diphosphate Delta-isomerase: CKO_04250.

Siroheme biosynthesis, glutamyl-tRNA => siroheme (module M00846, complete in this genome)
1. L-Glutamyl-tRNA(Glu) <=> (S)-4-Amino-5-oxopentanoate. Reaction R04109 (CKO_01274), as in step 2 of module M00121.
2. (S)-4-Amino-5-oxopentanoate <=> 5-Aminolevulinate. Reaction R02272 (CKO_03214), as in step 3 of module M00121.
3. 5-Aminolevulinate <=> Porphobilinogen. Reaction R00036 (CKO_00944, CKO_02807), as in step 4 of module M00121.
4. Porphobilinogen <=> Hydroxymethylbilane. Reaction R00084 (CKO_00147), as in step 5 of module M00121.
5. Hydroxymethylbilane <=> Uroporphyrinogen III. Reaction R03165 (CKO_00146), as in step 6 of module M00121.
6. Uroporphyrinogen III <=> Precorrin 2. 2 S-Adenosyl-L-methionine + Uroporphyrinogen III <=> 2 S-Adenosyl-L-homocysteine + Precorrin 2 (R03194, EC 2.1.1.107). Catalysed by uroporphyrin-III C-methyltransferase / precorrin-2 dehydrogenase / sirohydrochlorin ferrochelatase: CKO_04792; uroporphyrin-III C-methyltransferase: CKO_00145.
7. Precorrin 2 <=> Sirohydrochlorin. Precorrin 2 + NAD+ <=> Sirohydrochlorin + NADH + H+ (R03947, EC 1.3.1.76). Catalysed by uroporphyrin-III C-methyltransferase / precorrin-2 dehydrogenase / sirohydrochlorin ferrochelatase: CKO_04792.
8. Sirohydrochlorin <=> Siroheme. Siroheme + 2 H+ <=> Fe2+ + Sirohydrochlorin (R02864, EC 4.99.1.4). Catalysed by uroporphyrin-III C-methyltransferase / precorrin-2 dehydrogenase / sirohydrochlorin ferrochelatase: CKO_04792.

Ubiquinone biosynthesis, O2-independent, prokaryotes, chorismate (+ polyprenyl-PP) => ubiquinol (module M00989, complete in this genome)
1. Chorismate <=> 4-Hydroxybenzoate. Reaction R01302 (CKO_03876), as in step 1 of module M00117.
2. 4-Hydroxybenzoate + all-trans-Polyprenyl diphosphate <=> 4-Hydroxy-3-polyprenylbenzoate. Reaction R05000 (CKO_03875), as in step 2 of module M00117.
3. 4-Hydroxy-3-polyprenylbenzoate <=> 2-Polyprenylphenol. Reaction R04985 (CKO_00184, CKO_00475, CKO_04098), as in step 3 of module M00117.
4. 2-Polyprenylphenol <=> 2-Polyprenyl-6-hydroxyphenol. 2-Polyprenylphenol + Prephenate + Acceptor <=> 2-Polyprenyl-6-hydroxyphenol + Phenylpyruvate + CO2 + Reduced acceptor (R13439, EC 1.97.1.15). Catalysed by 2-(all-trans-polyprenyl)phenol 6-hydroxylase (prephenate) UbiU: CKO_04553; 2-(all-trans-polyprenyl)phenol 6-hydroxylase (prephenate) UbiV: CKO_04554.
5. 2-Polyprenyl-6-hydroxyphenol <=> 2-Polyprenyl-6-methoxyphenol. Reaction R08769 (CKO_00542), as in step 5 of module M00117.
6. 2-Polyprenyl-6-methoxyphenol <=> 2-Methoxy-6-all-trans-polyprenyl-1,4-benzoquinol. 2-Polyprenyl-6-methoxyphenol + Prephenate + Acceptor <=> 2-Methoxy-6-all-trans-polyprenyl-1,4-benzoquinol + Phenylpyruvate + CO2 + Reduced acceptor (R13440, EC 1.97.1.15). Catalysed by 2-(all-trans-polyprenyl)phenol 6-hydroxylase (prephenate) UbiU: CKO_04553; 2-(all-trans-polyprenyl)phenol 6-hydroxylase (prephenate) UbiV: CKO_04554.
7. 2-Methoxy-6-all-trans-polyprenyl-1,4-benzoquinol <=> 5-Methoxy-2-methyl-3-(all-trans-polyprenyl)benzene-1,4-diol. Reaction R09737 (CKO_00176), as in step 7 of module M00117.
8. 5-Methoxy-2-methyl-3-(all-trans-polyprenyl)benzene-1,4-diol <=> 3-Demethylubiquinol. 5-Methoxy-2-methyl-3-(all-trans-polyprenyl)benzene-1,4-diol + Prephenate + Acceptor <=> 3-Demethylubiquinol + Phenylpyruvate + CO2 + Reduced acceptor (R13441, EC 1.97.1.15). Catalysed by 2-(all-trans-polyprenyl)phenol 6-hydroxylase (prephenate) UbiU: CKO_04553; 2-(all-trans-polyprenyl)phenol 6-hydroxylase (prephenate) UbiV: CKO_04554.
9. 3-Demethylubiquinol <=> Ubiquinol. Reaction R12657 (CKO_00542), as in step 9 of module M00117.

Shikimate pathway, phosphoenolpyruvate + erythrose-4P => chorismate (module M00022, complete in this genome)
1. Phosphoenolpyruvate + D-Erythrose 4-phosphate <=> 2-Dehydro-3-deoxy-D-arabino-heptonate 7-phosphate. Phosphoenolpyruvate + D-Erythrose 4-phosphate + H2O <=> 2-Dehydro-3-deoxy-D-arabino-heptonate 7-phosphate + Orthophosphate (R01826, EC 2.5.1.54). Catalysed by 3-deoxy-7-phosphoheptulonate synthase: CKO_01728, CKO_02386, CKO_03921.
2. 2-Dehydro-3-deoxy-D-arabino-heptonate 7-phosphate <=> 3-Dehydroquinate. 2-Dehydro-3-deoxy-D-arabino-heptonate 7-phosphate <=> 3-Dehydroquinate + Orthophosphate (R03083, EC 4.2.3.4). Catalysed by 3-dehydroquinate synthase: CKO_04811.
3. 3-Dehydroquinate <=> 3-Dehydroshikimate. 3-Dehydroquinate <=> 3-Dehydroshikimate + H2O (R03084, EC 4.2.1.10). Catalysed by 3-dehydroquinate dehydratase II: CKO_04665.
4. 3-Dehydroshikimate <=> Shikimate. Shikimate + NADP+ <=> 3-Dehydroshikimate + NADPH + H+ (R02413, EC 1.1.1.25). Catalysed by shikimate dehydrogenase: CKO_04694.
5. Shikimate <=> Shikimate 3-phosphate. ATP + Shikimate <=> ADP + Shikimate 3-phosphate (R02412, EC 2.7.1.71). Catalysed by shikimate kinase: CKO_02783, CKO_04812.
6. Shikimate 3-phosphate <=> 5-O-(1-Carboxyvinyl)-3-phosphoshikimate. Phosphoenolpyruvate + Shikimate 3-phosphate <=> Orthophosphate + 5-O-(1-Carboxyvinyl)-3-phosphoshikimate (R03460, EC 2.5.1.19). Catalysed by 3-phosphoshikimate 1-carboxyvinyltransferase: CKO_02164.
7. 5-O-(1-Carboxyvinyl)-3-phosphoshikimate <=> Chorismate. 5-O-(1-Carboxyvinyl)-3-phosphoshikimate <=> Chorismate + Orthophosphate (R01714, EC 4.2.3.5). Catalysed by chorismate synthase: CKO_00456.

Tryptophan biosynthesis, chorismate => tryptophan (module M00023, complete in this genome)
1. Chorismate <=> Anthranilate. Chorismate + Ammonia <=> Anthranilate + Pyruvate + H2O (R00985, EC 4.1.3.27). Catalysed by anthranilate synthase component I: CKO_01340; anthranilate synthase/phosphoribosyltransferase: CKO_01339. Alternatively: Chorismate + L-Glutamine <=> Anthranilate + Pyruvate + L-Glutamate (R00986, EC 4.1.3.27). Catalysed by anthranilate synthase component I: CKO_01340; anthranilate synthase/phosphoribosyltransferase: CKO_01339.
2. Anthranilate <=> N-(5-Phospho-D-ribosyl)anthranilate. N-(5-Phospho-D-ribosyl)anthranilate + Diphosphate <=> Anthranilate + 5-Phospho-alpha-D-ribose 1-diphosphate (R01073, EC 2.4.2.18). Catalysed by anthranilate synthase/phosphoribosyltransferase: CKO_01339.
3. N-(5-Phospho-D-ribosyl)anthranilate <=> 1-(2-Carboxyphenylamino)-1-deoxy-D-ribulose 5-phosphate (R03509, EC 5.3.1.24). Catalysed by indole-3-glycerol phosphate synthase / phosphoribosylanthranilate isomerase: CKO_01338.
4. 1-(2-Carboxyphenylamino)-1-deoxy-D-ribulose 5-phosphate <=> Indoleglycerol phosphate. 1-(2-Carboxyphenylamino)-1-deoxy-D-ribulose 5-phosphate <=> Indoleglycerol phosphate + CO2 + H2O (R03508, EC 4.1.1.48). Catalysed by indole-3-glycerol phosphate synthase / phosphoribosylanthranilate isomerase: CKO_01338.
5. Indoleglycerol phosphate <=> L-Tryptophan. L-Serine + Indoleglycerol phosphate <=> L-Tryptophan + D-Glyceraldehyde 3-phosphate + H2O (R02722, EC 4.2.1.20). Catalysed by tryptophan synthase alpha chain: CKO_01336; tryptophan synthase beta chain: CKO_01337.

Glyoxylate cycle (module M00012, complete in this genome)
1. Acetyl-CoA + Oxaloacetate <=> Citrate. Citrate + CoA <=> Acetyl-CoA + H2O + Oxaloacetate (R00351, EC 2.3.3.1, 2.3.3.5). Catalysed by citrate synthase: CKO_02439; 2-methylcitrate synthase: CKO_02829.
2. Citrate <=> cis-Aconitate. Citrate <=> cis-Aconitate + H2O (R01325, EC 4.2.1.3). Catalysed by aconitate hydratase 2 / 2-methylisocitrate dehydratase: CKO_03252; aconitate hydratase A / 2-methylisocitrate dehydratase: CKO_01358.
3. cis-Aconitate <=> Isocitrate. Isocitrate <=> cis-Aconitate + H2O (R01900, EC 4.2.1.3). Catalysed by aconitate hydratase 2 / 2-methylisocitrate dehydratase: CKO_03252; aconitate hydratase A / 2-methylisocitrate dehydratase: CKO_01358.
4. Isocitrate <=> Glyoxylate. Isocitrate <=> Succinate + Glyoxylate (R00479, EC 4.1.3.1). Catalysed by isocitrate/methylisocitrate lyase: CKO_03905.
5. Acetyl-CoA + Glyoxylate <=> (S)-Malate. (S)-Malate + CoA <=> Acetyl-CoA + H2O + Glyoxylate (R00472, EC 2.3.3.9). Catalysed by malate synthase: CKO_03906.
6. (S)-Malate <=> Oxaloacetate. (S)-Malate + NAD+ <=> Oxaloacetate + NADH + H+ (R00342, EC 1.1.1.37). Catalysed by malate dehydrogenase: CKO_04641.

Threonine biosynthesis, aspartate => homoserine => threonine (module M00018, complete in this genome)
1. L-Aspartate <=> 4-Phospho-L-aspartate. ATP + L-Aspartate <=> ADP + 4-Phospho-L-aspartate (R00480, EC 2.7.2.4). Catalysed by aspartate kinase: CKO_03894; bifunctional aspartokinase / homoserine dehydrogenase 1: CKO_03385; bifunctional aspartokinase / homoserine dehydrogenase 2: CKO_03054.
2. 4-Phospho-L-aspartate <=> L-Aspartate 4-semialdehyde. L-Aspartate 4-semialdehyde + Orthophosphate + NADP+ <=> 4-Phospho-L-aspartate + NADPH + H+ (R02291, EC 1.2.1.11). Catalysed by aspartate-semialdehyde dehydrogenase: CKO_04853.
3. L-Aspartate 4-semialdehyde <=> L-Homoserine. L-Homoserine + NAD+ <=> L-Aspartate 4-semialdehyde + NADH + H+ (R01773, EC 1.1.1.3). Catalysed by bifunctional aspartokinase / homoserine dehydrogenase 1: CKO_03385; bifunctional aspartokinase / homoserine dehydrogenase 2: CKO_03054. Alternatively: L-Homoserine + NADP+ <=> L-Aspartate 4-semialdehyde + NADPH + H+ (R01775, EC 1.1.1.3). Catalysed by bifunctional aspartokinase / homoserine dehydrogenase 1: CKO_03385; bifunctional aspartokinase / homoserine dehydrogenase 2: CKO_03054.
4. L-Homoserine <=> O-Phospho-L-homoserine. ATP + L-Homoserine <=> ADP + O-Phospho-L-homoserine (R01771, EC 2.7.1.39). Catalysed by homoserine kinase: CKO_03384.
5. O-Phospho-L-homoserine <=> L-Threonine. O-Phospho-L-homoserine + H2O <=> L-Threonine + Orthophosphate (R01466, EC 4.2.3.1). Catalysed by threonine synthase: CKO_03383.

Pantothenate biosynthesis, valine/L-aspartate => pantothenate (module M00119, complete in this genome)
1. L-Valine <=> 3-Methyl-2-oxobutanoic acid. Reaction R01214 (CKO_00109), as in step 5 of module M00019.
2. 3-Methyl-2-oxobutanoic acid <=> 2-Dehydropantoate. 5,10-Methylenetetrahydrofolate + 3-Methyl-2-oxobutanoic acid + H2O <=> Tetrahydrofolate + 2-Dehydropantoate (R01226, EC 2.1.2.11). Catalysed by 3-methyl-2-oxobutanoate hydroxymethyltransferase: CKO_03228.
3. 2-Dehydropantoate <=> (R)-Pantoate. (R)-Pantoate + NADP+ <=> 2-Dehydropantoate + NADPH + H+ (R02472, EC 1.1.1.169). Catalysed by 2-dehydropantoate 2-reductase: CKO_02736.
4. New starting compound: L-Aspartate <=> beta-Alanine. L-Aspartate <=> beta-Alanine + CO2 (R00489, EC 4.1.1.11). Catalysed by aspartate 1-decarboxylase: CKO_03230.
5. (R)-Pantoate + beta-Alanine <=> Pantothenate. ATP + (R)-Pantoate + beta-Alanine <=> AMP + Diphosphate + Pantothenate (R02473, EC 6.3.2.1). Catalysed by pantoate--beta-alanine ligase: CKO_03229.
